# Pyruvate metabolism - Microbacterium sp. XT11
KEGG pathway mix00620
Organism: Microbacterium sp. XT11 (Prokaryotes > Bacteria > Actinomycetota > Microbacterium)
Derived from the reference map by orthology, which does not show that the pathway is active here.
Only part of this genome's gene assignments is listed here.
Class: Metabolism > Carbohydrate metabolism

Reactions:
[Dihydrolipoyllysine-residue acetyltransferase] S-acetyldihydrolipoyllysine <=> Acetyl-CoA + Enzyme N6-(dihydrolipoyl)lysine. Acetyl-CoA + Enzyme N6-(dihydrolipoyl)lysine <=> CoA + [Dihydrolipoyllysine-residue acetyltransferase] S-acetyldihydrolipoyllysine (R02569, EC 2.3.1.12). Catalysed by pyruvate dehydrogenase E2 component (dihydrolipoyllysine-residue acetyltransferase): AB663_002614.
Enzyme N6-(dihydrolipoyl)lysine <=> Enzyme N6-(lipoyl)lysine. Enzyme N6-(dihydrolipoyl)lysine + NAD+ <=> Enzyme N6-(lipoyl)lysine + NADH + H+ (R07618, EC 1.8.1.4). Catalysed by dihydrolipoyl dehydrogenase: AB663_002613, AB663_002931.
Oxaloacetate <=> (S)-Malate. (S)-Malate + NAD+ <=> Oxaloacetate + NADH + H+ (R00342, EC 1.1.1.37). Catalysed by malate dehydrogenase: AB663_001315.
Acetyl phosphate => Acetate. Acetyl phosphate + H2O <=> Acetate + Orthophosphate (R00317, EC 3.6.1.7). Catalysed by acylphosphatase: AB663_002421.
Acetate <=> Acetyl adenylate. ATP + Acetate <=> Diphosphate + Acetyl adenylate (R00316, EC 6.2.1.1). Catalysed by acetyl-CoA synthetase: AB663_000033, AB663_000739.
Acetyl adenylate <=> Acetyl-CoA. Acetyl adenylate + CoA <=> AMP + Acetyl-CoA (R00236, EC 6.2.1.1). Catalysed by acetyl-CoA synthetase: AB663_000033, AB663_000739.
Acetyl-CoA => Acetoacetyl-CoA. 2 Acetyl-CoA <=> CoA + Acetoacetyl-CoA (R00238, EC 2.3.1.9). Catalysed by acetyl-CoA C-acetyltransferase: AB663_002302.
Acetyl-CoA => (S)-Malate. (S)-Malate + CoA <=> Acetyl-CoA + H2O + Glyoxylate (R00472, EC 2.3.3.9). Catalysed by malate synthase: AB663_000126, AB663_000577.
Pyruvate => Oxaloacetate. ATP + Pyruvate + HCO3- <=> ADP + Orthophosphate + Oxaloacetate (R00344, EC 6.4.1.1). Catalysed by pyruvate carboxylase: AB663_002925.
Pyruvate => Acetate. Pyruvate + Ubiquinone + H2O <=> Acetate + Ubiquinol + CO2 (R03145, EC 1.2.5.1). Catalysed by pyruvate dehydrogenase (quinone): AB663_000108.
Acetyl-CoA => Malonyl-CoA. ATP + Acetyl-CoA + HCO3- <=> ADP + Orthophosphate + Malonyl-CoA (R00742, EC 6.4.1.2). Catalysed by acetyl-CoA/propionyl-CoA/long-chain acyl-CoA carboxylase, biotin carboxylase, biotin carboxyl carrier protein: AB663_003184.
Acetyl-CoA => alpha-Isopropylmalate. alpha-Isopropylmalate + CoA <=> Acetyl-CoA + 3-Methyl-2-oxobutanoic acid + H2O (R01213, EC 2.3.3.13). Catalysed by 2-isopropylmalate synthase: AB663_002763, AB663_003336.
Oxaloacetate <=> Phosphoenolpyruvate. GTP + Oxaloacetate <=> GDP + Phosphoenolpyruvate + CO2 (R00431, EC 4.1.1.32). Catalysed by phosphoenolpyruvate carboxykinase (GTP): AB663_001767.
Oxaloacetate <=> Phosphoenolpyruvate. ITP + Oxaloacetate <=> IDP + Phosphoenolpyruvate + CO2 (R00726, EC 4.1.1.32). Catalysed by phosphoenolpyruvate carboxykinase (GTP): AB663_001767.
(S)-Malate <=> Fumarate. (S)-Malate <=> Fumarate + H2O (R01082, EC 4.2.1.2). Catalysed by fumarate hydratase, class II: AB663_001842.
(S)-Lactate => Pyruvate. (S)-Lactate + 2 Ferricytochrome c <=> Pyruvate + 2 Ferrocytochrome c + 2 H+ (R00196, EC 1.1.2.3). Catalysed by L-lactate dehydrogenase (cytochrome): AB663_000040.
Ethanol <=> Acetaldehyde. Ethanol + NADP+ <=> Acetaldehyde + NADPH + H+ (R00746, EC 1.1.1.2). Catalysed by alcohol dehydrogenase (NADP+): AB663_001265.
Acetaldehyde <=> Acetate. Acetaldehyde + NAD+ + H2O <=> Acetate + NADH + H+ (R00710, EC 1.2.1.3). Catalysed by aldehyde dehydrogenase (NAD+): AB663_002843.
Acetaldehyde <=> Acetate. Acetaldehyde + NADP+ + H2O <=> Acetate + NADPH + H+ (R00711, EC 1.2.1.-). Catalysed by aldehyde dehydrogenase: AB663_000823.
Ethanol <=> Acetaldehyde. Ethanol + NAD+ <=> Acetaldehyde + NADH + H+ (R00754, EC 1.1.1.1). Catalysed by alcohol dehydrogenase, propanol-preferring: AB663_000133.
